BiGGr 562_50214: Pentose phosphate pathway
Organism: Escherichia coli (genome 562.50214)
12 reactions and 13 genes.
The model file names no subsystems; reactions are grouped by the subsystem or pathway that their identifiers have in BiGG, VMH, KEGG or MetaCyc, so a group may be only a fragment of its pathway.

- D-glucopyranose 6-phosphate(2-) + NADP(3-) <-> 6-O-phosphonato-D-glucono-1,5-lactone(2-) + hydron + NADPH(4-) in the cytosol. glucose 6-phosphate dehydrogenase (EC 1.1.1.363, 1.1.1.49), encoded by JFBCMFDJ_02707.
- 6-O-phosphonato-D-glucono-1,5-lactone(2-) + water -> 6-phosphonatooxy-D-gluconate + hydron in the cytosol. 6-phosphogluconolactonase (EC 3.1.1.31), encoded by JFBCMFDJ_03971.
- 6-phosphonatooxy-D-gluconate -> 2-dehydro-3-deoxy-6-phosphonato-D-gluconate(3-) + water in the cytosol. 6-phosphogluconate dehydratase (EC 4.2.1.12), encoded by JFBCMFDJ_02708.
- 2-dehydro-3-deoxy-6-phosphonato-D-gluconate(3-) -> glyceraldehyde 3-phosphate(2-) + pyruvate in the cytosol. 2-dehydro-3-deoxy-phosphogluconate aldolase (EC 4.1.2.14, 4.1.2.55), encoded by JFBCMFDJ_02709.
- glyceraldehyde 3-phosphate(2-) + sedoheptulose 7-phosphate(2-) <-> D-erythrose 4-phosphate(2-) + beta-D-fructofuranose 6-phosphate(2-) in the cytosol. transaldolase (EC 2.2.1.2), encoded by JFBCMFDJ_00029 or JFBCMFDJ_02074.
- sedoheptulose 1,7-bisphosphate(4-) <-> glycerone phosphate(2-) + D-erythrose 4-phosphate(2-) in the cytosol. Sedoheptulose 1,7-bisphosphate D-glyceraldehyde-3-phosphate-lyase (EC 4.1.2, 4.1.2.13), encoded by JFBCMFDJ_01616.
- D-erythrose 4-phosphate(2-) + D-xylulose 5-phosphate(2-) <-> beta-D-fructofuranose 6-phosphate(2-) + glyceraldehyde 3-phosphate(2-) in the cytosol. transketolase (EC 2.2.1.1), encoded by JFBCMFDJ_01601 or JFBCMFDJ_02073.
- D-ribofuranose 5-phosphate(2-) + D-xylulose 5-phosphate(2-) <-> glyceraldehyde 3-phosphate(2-) + sedoheptulose 7-phosphate(2-) in the cytosol. transketolase (EC 2.2.1.1), encoded by JFBCMFDJ_01601 or JFBCMFDJ_02073.
- ATP(4-) + sedoheptulose 7-phosphate(2-) -> ADP(3-) + hydron + sedoheptulose 1,7-bisphosphate(4-) in the cytosol. phosphofructokinase (s7p) (EC 2.7.1, 2.7.1.11), encoded by JFBCMFDJ_00521.
- 6-phosphonatooxy-D-gluconate + NADP(3-) -> carbon dioxide + NADPH(4-) + D-ribulose 5-phosphate(2-) in the cytosol. phosphogluconate dehydrogenase (EC 1.1.1.351, 1.1.1.44), encoded by JFBCMFDJ_02524.
- D-ribulose 5-phosphate(2-) <-> D-xylulose 5-phosphate(2-) in the cytosol. ribulose 5-phosphate 3-epimerase (EC 5.1.3.1), encoded by JFBCMFDJ_01091.
- D-ribofuranose 5-phosphate(2-) <-> D-ribulose 5-phosphate(2-) in the cytosol. ribose-5-phosphate isomerase (EC 5.3.1.6), encoded by JFBCMFDJ_01627.